phycourobilin biosynthesis in Ectocarpus
Subsystem of 16bestgem Ectocarpus sp6 SP, a genome-scale metabolic model of Ectocarpus. It holds 3 reactions and 4 genes.

1. RXN-17523
   protoheme + 3 dioxygen + 6 a reduced ferredoxin [iron-sulfur] cluster + 8 H+ -> (Z,Z)-biliverdin-IX α + Fe2+ + carbon monoxide + 6 an oxidized ferredoxin [iron-sulfur] cluster + 3 H2O  (cytosol)
   Genes: Ecto_sp6_S_contig32_9743_1

2. 15,16-dihydrobiliverdin:ferredoxin oxidoreductase
   (Z,Z)-biliverdin-IX α + 2 a reduced ferredoxin [iron-sulfur] cluster + 2 H+ -> 15,16-dihydrobiliverdin + 2 an oxidized ferredoxin [iron-sulfur] cluster  (cytosol)
   Genes: (Ecto_sp6_S_contig9_18191_1) or (Ecto_sp6_S_contig72_16368_1)

3. (3Z)-phycoerythrobilin:ferredoxin oxidoreductase
   15,16-dihydrobiliverdin + 2 a reduced ferredoxin [iron-sulfur] cluster + 2 H+ -> (3Z)-phycoerythrobilin + 2 an oxidized ferredoxin [iron-sulfur] cluster  (cytosol)
   Genes: Ecto_sp6_S_contig73_16475_1